Cysteine and methionine metabolism in Escherichia coli
Subsystem of Escherichia coli (bioasp/precursor), a genome-scale metabolic model of Escherichia coli. It holds 3 reactions.
The model file names no subsystems; reactions are grouped by the subsystem or pathway that their identifiers have in BiGG, VMH, KEGG or MetaCyc, so a group may be only a fragment of its pathway.

reaction | equation | compartment | EC | gene rule | PMID
O-Succinyl-L-homoserine succinate-lyase (adding cysteine) | 2-oxobutanoate + succinate <-> O-succinyl-L-homoserine | NA | - | - | -
D-cysteine desulfhydrase | D-cysteine <-> pyruvate + hydrogen sulfide | NA | - | - | -
S-adenosyl-L-methionine:L-homocysteine S-methyltransferase | L-homocysteine <-> L-methionine | NA | - | - | -